One subsystem of GCF_009874195.1 (pascalaldo/bigg_models_data), a genome-scale metabolic model of an organism or community that the file does not name: 4 reactions.
The model file names no subsystems; reactions are grouped by the subsystem or pathway that their identifiers have in BiGG, VMH, KEGG or MetaCyc, so a group may be only a fragment of its pathway.

reaction | equation | compartment | EC | gene rule | PMID
DH23t | 2,3-Dihydroxybenzoate [cytosol] + H+ [cytosol] -> 2,3-dihydroxybenzoate [extracellular space] | several | - | - | -
Boundary reactions, cytosol, both ways: Biotin.
Boundary reactions, extracellular space, leaves the system: Hydroxylamine.
Boundary reactions, extracellular space, both ways: Thiamin.

Subsystem: Transport of unknown mechanism